One subsystem of SRR9206083.asm1 (Gibbons-Lab/2021_microbiome_course_data), a genome-scale metabolic model of an organism or community that the file does not name: 4 reactions and 3 genes.
The model file names no subsystems; reactions are grouped by the subsystem or pathway that their identifiers have in BiGG, VMH, KEGG or MetaCyc, so a group may be only a fragment of its pathway.

- 2 Ferrocytochrome C [cytosol] + 4 H+ [cytosol] + 0.5 O2 [cytosol] → 2 Ferricytochrome c [cytosol] + H2O [cytosol] + 2 H+ [periplasm]. Cytochrome-c oxidase (2 protons translocated) periplasm (EC 1.9.3.1), no gene assigned.
- Ferricytochrome c + Ferrocytochrome c C42H53FeN8O6S2 ⇌ Ferricytochrome b + Ferrocytochrome C in the cytosol. Cytochrome b Cytochrome c electron transfer, encoded by k141_17_50.
- 2 Ferricytochrome b [cytosol] + Menaquinol 8 [cytosol] → 2 Ferrocytochrome c C42H53FeN8O6S2 [cytosol] + 2 H+ [periplasm] + Menaquinone 8 [cytosol]. Cytochrome b Menaquinone oxidoreductase, no gene assigned.
- FADH2 + Menaquinone 8 → FAD + Menaquinol 8 in the cytosol. Menaquinone:FAD oxidoreductase, encoded by k141_29_2 or (k141_29_1 and k141_29_2).

Genes: k141_17_50, k141_29_2, k141_29_1

Subsystem: Energy Metabolism